# Thiamine metabolism - Bacillus velezensis FZB42
KEGG pathway bay00730
Organism: Bacillus velezensis FZB42 (Prokaryotes > Bacteria > Bacilli > Bacillus)
Derived from the reference map by orthology, which does not show that the pathway is active here.
Class: Metabolism > Metabolism of cofactors and vitamins

Thiamine biosynthesis, prokaryotes, AIR (+ DXP/glycine) => TMP/TPP (module M00895, complete in this genome)
Step 1: Sulfur-carrier protein => Adenylyl-[sulfur-carrier protein]. Sulfur-carrier protein + ATP <=> Adenylyl-[sulfur-carrier protein] + Diphosphate (R07459, EC 2.7.7.73). Catalysed by sulfur carrier protein ThiS adenylyltransferase: RBAM_011710.
Step 2: Adenylyl-[sulfur-carrier protein] => Thiocarboxy-[sulfur-carrier protein]. [Enzyme]-S-sulfanylcysteine + Adenylyl-[sulfur-carrier protein] + Reduced acceptor <=> AMP + Thiocarboxy-[sulfur-carrier protein] + [Enzyme]-cysteine + Acceptor (R07461, EC 2.8.1.4). Catalysed by tRNA uracil 4-sulfurtransferase: thiI (RBAM_026510).
Step 3: New starting compound: Glycine => Iminoglycine. Glycine + Oxygen <=> Iminoglycine + Hydrogen peroxide (R07463, EC 1.4.3.19). Catalysed by glycine oxidase: thiO (RBAM_011680).
Step 4: 1-Deoxy-D-xylulose 5-phosphate + Iminoglycine + Thiocarboxy-[sulfur-carrier protein] => 2-[(2R,5Z)-2-Carboxy-4-methylthiazol-5(2H)-ylidene]ethyl phosphate. 1-Deoxy-D-xylulose 5-phosphate + Iminoglycine + Thiocarboxy-[sulfur-carrier protein] <=> 2-[(2R,5Z)-2-Carboxy-4-methylthiazol-5(2H)-ylidene]ethyl phosphate + Sulfur-carrier protein + 2 H2O (R10247, EC 2.8.1.10). Catalysed by thiazole synthase: thiG (RBAM_011700).
Step 5: 2-[(2R,5Z)-2-Carboxy-4-methylthiazol-5(2H)-ylidene]ethyl phosphate <=> 2-(2-Carboxy-4-methylthiazol-5-yl)ethyl phosphate (R09977, EC 5.3.99.10). Catalysed by thiazole tautomerase (transcriptional regulator TenI): tenI (RBAM_011670).
Step 6: New starting compound: Aminoimidazole ribotide => 4-Amino-2-methyl-5-(phosphooxymethyl)pyrimidine. Aminoimidazole ribotide + S-Adenosyl-L-methionine <=> 4-Amino-2-methyl-5-(phosphooxymethyl)pyrimidine + 5'-Deoxyadenosine + L-Methionine + Formate + CO (R03472, EC 4.1.99.17). Catalysed by phosphomethylpyrimidine synthase: thiC (RBAM_009060).
Step 7: 4-Amino-2-methyl-5-(phosphooxymethyl)pyrimidine => 4-Amino-5-hydroxymethyl-2-methylpyrimidine diphosphate. ATP + 4-Amino-2-methyl-5-(phosphooxymethyl)pyrimidine <=> ADP + 4-Amino-5-hydroxymethyl-2-methylpyrimidine diphosphate (R04509, EC 2.7.4.7). Catalysed by hydroxymethylpyrimidine/phosphomethylpyrimidine kinase: thiD (RBAM_005710), thiD (RBAM_011720).
Step 8: 4-Amino-5-hydroxymethyl-2-methylpyrimidine diphosphate + 2-(2-Carboxy-4-methylthiazol-5-yl)ethyl phosphate => Thiamin monophosphate. 4-Amino-5-hydroxymethyl-2-methylpyrimidine diphosphate + 2-(2-Carboxy-4-methylthiazol-5-yl)ethyl phosphate <=> Thiamin monophosphate + Diphosphate + CO2 (R10712, EC 2.5.1.3). Catalysed by thiamine-phosphate pyrophosphorylase: RBAM_035550.
Step 9: Thiamin monophosphate => Thiamin diphosphate. ATP + Thiamin monophosphate <=> ADP + Thiamin diphosphate (R00617, EC 2.7.4.16). Catalysed by thiamine-monophosphate kinase: RBAM_006350.

Thiamine salvage pathway, HMP/HET => TMP (module M00899, complete in this genome)
Step 1: 5-(2-Hydroxyethyl)-4-methylthiazole => 4-Methyl-5-(2-phosphooxyethyl)thiazole. ATP + 5-(2-Hydroxyethyl)-4-methylthiazole <=> ADP + 4-Methyl-5-(2-phosphooxyethyl)thiazole (R04448, EC 2.7.1.50). Catalysed by hydroxyethylthiazole kinase: thiM (RBAM_035560).
Step 2: New starting compound: 4-Amino-5-hydroxymethyl-2-methylpyrimidine => 4-Amino-2-methyl-5-(phosphooxymethyl)pyrimidine. ATP + 4-Amino-5-hydroxymethyl-2-methylpyrimidine <=> ADP + 4-Amino-2-methyl-5-(phosphooxymethyl)pyrimidine (R03471, EC 2.7.1.49). Catalysed by hydroxymethylpyrimidine/phosphomethylpyrimidine kinase: thiD.
Step 3: 4-Amino-2-methyl-5-(phosphooxymethyl)pyrimidine => 4-Amino-5-hydroxymethyl-2-methylpyrimidine diphosphate. Reaction R04509 (thiD), as in step 7 of module M00895.
Step 4: 4-Amino-5-hydroxymethyl-2-methylpyrimidine diphosphate + 4-Methyl-5-(2-phosphooxyethyl)thiazole => Thiamin monophosphate. 4-Amino-5-hydroxymethyl-2-methylpyrimidine diphosphate + 4-Methyl-5-(2-phosphooxyethyl)thiazole <=> Diphosphate + Thiamin monophosphate (R03223, EC 2.5.1.3). Catalysed by thiamine-phosphate pyrophosphorylase: RBAM_035550.

Further reactions
Thiamin monophosphate => Thiamine. Thiamin monophosphate + H2O <=> Thiamine + Orthophosphate (R02135, EC 3.1.3.1, 3.1.3.100). Catalysed by alkaline phosphatase: RBAM_009670; ribosome biogenesis GTPase / thiamine phosphate phosphatase: rsgA (RBAM_015610).
Thiamine => Thiamin diphosphate. ATP + Thiamine <=> AMP + Thiamin diphosphate (R00619, EC 2.7.6.2). Catalysed by thiamine pyrophosphokinase: RBAM_015630.
Thiamin diphosphate => Thiamin monophosphate. Thiamin diphosphate + H2O <=> Thiamin monophosphate + Orthophosphate (R00615, EC 3.6.1.-). Catalysed by ribosome biogenesis GTPase / thiamine phosphate phosphatase: rsgA.
Thiamin diphosphate => Thiamin triphosphate. Thiamin diphosphate + ADP <=> Thiamin triphosphate + AMP (R11319, EC 2.7.4.3). Catalysed by adenylate kinase: RBAM_001620.
Thiamine => 4-Amino-5-hydroxymethyl-2-methylpyrimidine + 5-(2-Hydroxyethyl)-4-methylthiazole. Thiamine + H2O <=> 4-Amino-5-hydroxymethyl-2-methylpyrimidine + 5-(2-Hydroxyethyl)-4-methylthiazole + H+ (R02133, EC 3.5.99.2). Catalysed by thiaminase (transcriptional activator TenA): tenA (RBAM_011660).
N-Formyl-4-amino-5-aminomethyl-2-methylpyrimidine => 4-Amino-5-aminomethyl-2-methylpyrimidine. N-Formyl-4-amino-5-aminomethyl-2-methylpyrimidine + H2O <=> 4-Amino-5-aminomethyl-2-methylpyrimidine + Formate (R11313, EC 3.5.1.-). Catalysed by formylaminopyrimidine deformylase: RBAM_015180.
4-Amino-5-aminomethyl-2-methylpyrimidine => 4-Amino-5-hydroxymethyl-2-methylpyrimidine. 4-Amino-5-aminomethyl-2-methylpyrimidine + H2O <=> 4-Amino-5-hydroxymethyl-2-methylpyrimidine + Ammonia (R09993, EC 3.5.99.2). Catalysed by thiaminase (transcriptional activator TenA): tenA.
D-Glyceraldehyde 3-phosphate + Pyruvate => 1-Deoxy-D-xylulose 5-phosphate. Pyruvate + D-Glyceraldehyde 3-phosphate <=> 1-Deoxy-D-xylulose 5-phosphate + CO2 (R05636, EC 2.2.1.7). Catalysed by 1-deoxy-D-xylulose-5-phosphate synthase: RBAM_022600.
[Enzyme]-cysteine + L-Cysteine => [Enzyme]-S-sulfanylcysteine. [Enzyme]-cysteine + L-Cysteine <=> [Enzyme]-S-sulfanylcysteine + L-Alanine (R07460, EC 2.8.1.7). Catalysed by cysteine desulfurase: RBAM_024620, RBAM_024930, RBAM_026520.

Modules complete in this genome
Thiamine salvage pathway, HMP/HET => TMP (M00899)
Thiamine biosynthesis, prokaryotes, AIR (+ DXP/glycine) => TMP/TPP (M00895)
